One subsystem of bin12.fa_assembly.RAST.mdl (vicru93/Community-scale-metabolic-modelling-in-AD), a genome-scale metabolic model of an organism or community that the file does not name: 6 reactions.
The model file names no subsystems; reactions are grouped by the subsystem or pathway that their identifiers have in BiGG, VMH, KEGG or MetaCyc, so a group may be only a fragment of its pathway.

1. L-glutamate 5-semialdehyde dehydratase (spontaneous)
   L-Glutamate5-semialdehyde -> H2O + H+ + 1-Pyrroline-5-carboxylate  (cytosol)

2. L-Proline:NADP+ 5-oxidoreductase, EC 1.5.1.2
   NADPH + 2 H+ + 1-Pyrroline-5-carboxylate -> NADP + L-Proline  (cytosol)

3. rxn05129
   Phosphocreatine -> Phosphate + Creatinine  (cytosol)

4. L-ornithine carboxy-lyase (putrescine-forming), EC 4.1.1.17
   Ornithine + H+ -> CO2 + Putrescine  (cytosol)

5. 4-Guanidinobutanoate amidinohydrolase, EC 3.5.3.7
   Urea + GABA -> H2O + 4-Guanidinobutanoate  (cytosol)

6. 4-Guanidinobutanal:NAD+ 1-oxidoreductase, EC 1.2.1.54
   4-Guanidinobutanoate + NADH + 2 H+ -> H2O + NAD + 4-Guanidinobutanal  (cytosol)

Subsystem: Arginine and proline metabolism